Path2Models BMID000000142112: Glycine, serine and threonine metabolism
Organism: Geitlerinema sp. PCC 7407
21 reactions and 22 genes.
The model assigns no subsystems; reactions are grouped by the KEGG pathway of their KEGG reaction, so a group may be only a fragment of its pathway. Arrows are two-way because the pipeline did not curate directions.

1. L-2,4-diaminobutyrate:2-oxoglutarate 4-aminotransferase, EC 2.6.1.-, 2.6.1.76
   2-oxoglutarate + L-2,4-diazaniumylbutyrate <-> L-aspartate 4-semialdehyde + L-glutamate  (intracellular)
   Genes: GEI7407_1797

2. L-Aspartate-4-semialdehyde:NADP+ oxidoreductase (phosphorylating), EC 1.2.1.11
   H(+) + 4-phosphonato-L-aspartic acid(2-) + NADPH <-> L-aspartate 4-semialdehyde + NADP(+) + phosphate  (intracellular)
   Genes: GEI7407_0293

3. L-Homoserine:NAD+ oxidoreductase, EC 1.1.1.3
   H(+) + NADH(2-) + L-aspartate 4-semialdehyde <-> L-homoserine zwitterion + NAD(+)  (intracellular)
   Genes: GEI7407_1383

4. ATP:L-homoserine O-phosphotransferase, EC 2.7.1.39
   H(+) + O-phosphonato-L-homoserine(2-) + ADP <-> ATP + L-homoserine zwitterion  (intracellular)
   Genes: GEI7407_2622

5. L-homoserine:NADP+ oxidoreductase, EC 1.1.1.3
   H(+) + L-aspartate 4-semialdehyde + NADPH <-> L-homoserine zwitterion + NADP(+)  (intracellular)
   Genes: GEI7407_1383

6. 3-Phospho-D-glycerate:NAD+ 2-oxidoreductase, EC 1.1.1.95
   H(+) + NADH(2-) + 3-phospho-hydroxypyruvate <-> 3-phospho-D-glycerate + NAD(+)  (intracellular)
   Genes: GEI7407_0632

7. 2-Phospho-D-glycerate 2,3-phosphomutase, EC 5.4.2.1, 5.4.2.4
   3-phospho-D-glycerate <-> 2-phospho-D-glycerate  (intracellular)
   Genes: GEI7407_0571 or GEI7407_2459 or GEI7407_2748

8. ATP:(R)-glycerate 3-phosphotransferase, EC 2.7.1.31
   H(+) + 3-phospho-D-glycerate + ADP <-> D-glycerate + ATP  (intracellular)
   Genes: GEI7407_0403

9. dihydrolipoylprotein:NAD+ oxidoreductase, EC 1.8.1.4
   H(+) + NADH(2-) + lipoylprotein <-> dihydrolipoylprotein + NAD(+)  (intracellular)
   Genes: GEI7407_1189

10. S-aminomethyldihydrolipoylprotein:(6S)-tetrahydrofolate aminomethyltransferase (ammonia-forming), EC 2.1.2.10
   NH4(+) + dihydrolipoylprotein + (6R)-5,10-methylenetetrahydrofolate <-> (6S)-5,6,7,8-tetrahydrofolate + S(8)-aminomethyldihydrolipoylprotein  (intracellular)
   Genes: GEI7407_0777 or GEI7407_0006

11. glycine:lipoylprotein oxidoreductase (decarboxylating and acceptor-aminomethylating), EC 1.4.4.2
   CO(2) + S(8)-aminomethyldihydrolipoylprotein <-> glycine + lipoylprotein  (intracellular)
   Genes: GEI7407_1075

12. 5,10-Methylenetetrahydrofolate:glycine hydroxymethyltransferase, EC 2.1.2.1
   (6R)-5,10-methylenetetrahydrofolate + H2O + glycine <-> L-serine + (6S)-5,6,7,8-tetrahydrofolate  (intracellular)
   Genes: GEI7407_0006 or GEI7407_0777

13. L-serine ammonia-lyase, EC 4.2.1.13, 4.3.1.15, 4.3.1.17, 4.3.1.19
   NH4(+) + pyruvate <-> L-serine  (intracellular)
   Genes: GEI7407_3191

14. L-serine hydro-lyase [adding 1-C-(indol-3-yl)glycerol 3-phosphate; L-tryptophan and glyceraldehyde-3-phosphate-forming], EC 4.2.1.20
   H2O + D-glyceraldehyde 3-phosphate + L-tryptophan zwitterion <-> L-serine + (1S,2R)-1-C-(indol-3-yl)glycerol 3-phosphate(2-)  (intracellular)
   Genes: GEI7407_0597 or GEI7407_0991

15. L-Serine:glyoxylate aminotransferase, EC 2.6.1.45
   L-serine + glyoxylate <-> glycine + 3-hydroxypyruvate  (intracellular)
   Genes: GEI7407_0006

16. ATP:L-aspartate 4-phosphotransferase, EC 2.7.2.4
   ATP + L-aspartate(1-) <-> 4-phosphonato-L-aspartic acid(2-) + ADP  (intracellular)
   Genes: GEI7407_0105

17. L-threonine ammonia-lyase (2-oxobutanoate-forming), EC 4.3.1.19
   NH4(+) + 2-oxobutanoate <-> L-threonine zwitterion  (intracellular)
   Genes: GEI7407_3191

18. O-phospho-L-homoserine phosphate-lyase (adding water;L-threonine-forming), EC 4.2.3.1, 4.2.99.2
   O-phosphonato-L-homoserine(2-) + H2O <-> L-threonine zwitterion + phosphate  (intracellular)
   Genes: GEI7407_2878 or GEI7407_3536

19. aminoacetone:oxygen oxidoreductase(deaminating), EC 1.4.3.21, 1.4.3.4
   NH4(+) + hydrogen peroxide + methylglyoxal <-> ammonioacetone + H2O + dioxygen  (intracellular)
   Genes: GEI7407_3200

20. L-2,4-diaminobutanoate carboxy-lyase, EC 4.1.1.86
   H(+) + L-2,4-diazaniumylbutyrate <-> CO(2) + propane-1,3-diamine  (intracellular)
   Genes: GEI7407_1798

21. Trimethylaminoacetate:L-homosysteine S-methyltransferase, EC 2.1.1.5
   homocysteine zwitterion + betaine <-> N,N-dimethylglycine zwitterion + L-methionine zwitterion  (intracellular)
   Genes: GEI7407_0887

Genes: GEI7407_0571, GEI7407_2459, GEI7407_2748, GEI7407_1797, GEI7407_0403, GEI7407_0632, GEI7407_0105, GEI7407_0006, GEI7407_0777, GEI7407_3191, GEI7407_2878, GEI7407_3536, GEI7407_0293, GEI7407_2622, GEI7407_1075, GEI7407_1383, GEI7407_3200, GEI7407_1189, GEI7407_0597, GEI7407_0991, GEI7407_1798, GEI7407_0887